# Cardiolipin Biosynthesis CL(13:0/i-22:0/25:0/a-25:0) (SMP0198752)

Organism: Homo sapiens
Category: Metabolic

## Description
Cardiolipin (CL) is an important component of the inner mitochondrial membrane where it constitutes about 20% of the total lipid composition. It is essential for the optimal function of numerous enzymes that are involved in mitochondrial energy metabolism (Wikipedia). Cardiolipin biosynthesis occurs mainly in the mitochondria, but there also exists an alternative synthesis route for CDP-diacylglycerol that takes place in the endoplasmic reticulum. This second route may supplement this pathway. All membrane-localized enzymes are coloured dark green in the image. First, dihydroxyacetone phosphate (or glycerone phosphate) from glycolysis is used by the cytosolic enzyme glycerol-3-phosphate dehydrogenase [NAD(+)] to synthesize sn-glycerol 3-phosphate. Second, the mitochondrial outer membrane enzyme glycerol-3-phosphate acyltransferase esterifies an acyl-group to the sn-1 position of sn-glycerol 3-phosphate to form 1-acyl-sn-glycerol 3-phosphate (lysophosphatidic acid or LPA). Third, the enzyme 1-acyl-sn-glycerol-3-phosphate acyltransferase converts LPA into phosphatidic acid (PA or 1,2-diacyl-sn-glycerol 3-phosphate) by esterifying an acyl-group to the sn-2 position of the glycerol backbone. PA is then transferred to the inner mitochondrial membrane to continue cardiolipin synthesis. Fourth, magnesium-dependent phosphatidate cytidylyltransferase catalyzes the conversion of PA into CDP-diacylglycerol. Fifth, CDP-diacylglycerol--glycerol-3-phosphate 3-phosphatidyltransferase synthesizes phosphatidylglycerophosphate (PGP). Sixth, phosphatidylglycerophosphatase and protein-tyrosine phosphatase dephosphorylates PGP to form phosphatidylglycerol (PG). Last, cardiolipin synthase catalyzes the synthesis of cardiolipin by transferring a phosphatidyl group from a second CDP-diacylglycerol to PG. It requires a divalent metal cation cofactor.

## References
PMID 16678169, PMID 21173190, PMID 22409430, PMID 16460752, PMID 24549054, PMID 7772607, PMID 14702039, PMID 17974005